One subsystem of ecModel_batch (SysBioChalmers/EnzymeConstrained_humanModels), a genome-scale metabolic model of Homo sapiens: 188 reactions and 61 genes (part 1 of 2).

1. Dolichol-Phosphate Phosphohydrolase, Human (Liver), EC 3.1.3.51
   0.1 dolichyl-phosphate-D-mannose + 0.1 G00006 -> 0.1 dolichyl-phosphate + H+ + 0.1 (Alpha-D-Mannosyl)5-Beta-D-Mannosyl-Diacetylchitobiosyldiphosphodolichol, Human Liver Homolog  (endoplasmic reticulum)

2. (No1)
   dolichyl-phosphate [endoplasmic reticulum] + H2O [endoplasmic reticulum] + 5.0875e-08 prot_Q5BKT4 [extracellular] -> dolichol [endoplasmic reticulum] + Pi [endoplasmic reticulum]
   Genes: ALG10

3. (No1)
   dolichyl-phosphate [endoplasmic reticulum] + UDP-glucose [endoplasmic reticulum] + 3.858e-06 prot_Q9Y673 [extracellular] -> dolichyl-D-glucosyl-phosphate [endoplasmic reticulum] + UDP [endoplasmic reticulum]
   Genes: ALG5

4. (No1)
   dolichyl-D-glucosyl-phosphate [endoplasmic reticulum] + G00007 [endoplasmic reticulum] + 5.0875e-08 prot_Q9Y672 [extracellular] -> dolichyl-phosphate [endoplasmic reticulum] + G10598 [endoplasmic reticulum]
   Genes: ALG6

5. (No1)
   dolichyl-D-glucosyl-phosphate [endoplasmic reticulum] + G10598 [endoplasmic reticulum] + 5.0875e-08 prot_Q9BVK2 [extracellular] -> dolichyl-phosphate [endoplasmic reticulum] + G10599 [endoplasmic reticulum] + 10 H+ [endoplasmic reticulum]
   Genes: ALG8

6. (arm)
   dolichyl-D-glucosyl-phosphate + G10599 -> pmet_HMR_7281  (endoplasmic reticulum)
   Genes: ALG10 or ALG10B

7. (No1)
   5.0875e-08 prot_Q5BKT4 [extracellular] + pmet_HMR_7281 [endoplasmic reticulum] -> (Glc)3 (GlcNAc)2 (Man)9 (PP-Dol)1 [endoplasmic reticulum] + dolichyl-phosphate [endoplasmic reticulum] + 10 H+ [endoplasmic reticulum]
   Genes: ALG10

8. (No1)
   (Glc)3 (GlcNAc)2 (Man)9 (PP-Dol)1 [endoplasmic reticulum] + L-asparagine [endoplasmic reticulum] + 0.024172 prot_P04843 [extracellular] + 0.024172 prot_P04844 [extracellular] + 0.024172 prot_P39656 [extracellular] + 0.024172 prot_P46977 [extracellular] + 0.024172 prot_P61803 [extracellular] -> (alpha-D-Glucosyl)3-(alpha-D-mannosyl)8-beta-D-mannosyl-diacetylchitobiosyl-L-asparagine (protein) [endoplasmic reticulum] + dolichyl-diphosphate [endoplasmic reticulum]
   Genes: RPN2 and DAD1 and STT3A and RPN1 and DDOST

9. (No1)
   (alpha-D-Glucosyl)3-(alpha-D-mannosyl)8-beta-D-mannosyl-diacetylchitobiosyl-L-asparagine (protein) [endoplasmic reticulum] + H2O [endoplasmic reticulum] + 1.9157e-07 prot_Q13724 [extracellular] -> (alpha-D-Glucosyl)2-(alpha-D-mannosyl)8-beta-D-mannosyl-diacetylchitobiosyl-L-asparagine (protein) [endoplasmic reticulum] + glucose [endoplasmic reticulum]
   Genes: MOGS

10. (No1)
   (alpha-D-Glucosyl)2-(alpha-D-mannosyl)8-beta-D-mannosyl-diacetylchitobiosyl-L-asparagine (protein) [endoplasmic reticulum] + H2O [endoplasmic reticulum] + 5.0148e-05 prot_Q14697 [extracellular] -> (alpha-D-Glucosyl)-(alpha-D-mannosyl)8-beta-D-mannosyl-diacetylchitobiosyl-L-asparagine (protein) [endoplasmic reticulum] + glucose [endoplasmic reticulum]
   Genes: GANAB

11. HMR_7288
   (alpha-D-Glucosyl)-(alpha-D-mannosyl)8-beta-D-mannosyl-diacetylchitobiosyl-L-asparagine (protein) + H2O -> glucosyl-(alpha-D-mannosyl)7-beta-D-mannosyl-diacetylchitobiosyl-L-asparagine, isoform C (protein) + mannose  (endoplasmic reticulum)

12. (arm)
   glucosyl-(alpha-D-mannosyl)7-beta-D-mannosyl-diacetylchitobiosyl-L-asparagine, isoform C (protein) + H2O -> pmet_HMR_7291  (endoplasmic reticulum)
   Genes: MAN1A1 or MAN1B1 or MAN1A2

13. (No1)
   7.5075e-05 prot_P33908 [extracellular] + pmet_HMR_7291 [endoplasmic reticulum] -> glucosyl-(alpha-D-mannosyl)6-beta-D-mannosyl-diacetylchitobiosyl-L-asparagine (protein) [endoplasmic reticulum] + mannose [endoplasmic reticulum]
   Genes: MAN1A1

14. (No2)
   7.5075e-05 prot_Q9UKM7 [extracellular] + pmet_HMR_7291 [endoplasmic reticulum] -> glucosyl-(alpha-D-mannosyl)6-beta-D-mannosyl-diacetylchitobiosyl-L-asparagine (protein) [endoplasmic reticulum] + mannose [endoplasmic reticulum]
   Genes: MAN1B1

15. (No3)
   7.5075e-05 prot_O60476 [extracellular] + pmet_HMR_7291 [endoplasmic reticulum] -> glucosyl-(alpha-D-mannosyl)6-beta-D-mannosyl-diacetylchitobiosyl-L-asparagine (protein) [endoplasmic reticulum] + mannose [endoplasmic reticulum]
   Genes: MAN1A2

16. HMR_7290
   (alpha-D-Glucosyl)-(alpha-D-mannosyl)8-beta-D-mannosyl-diacetylchitobiosyl-L-asparagine (protein) + H2O -> (alpha-D-mannosyl)8-beta-D-mannosyl-diacetylchitobiosyl-L-asparagine (protein) + glucose  (endoplasmic reticulum)

17. (arm)
   (alpha-D-mannosyl)8-beta-D-mannosyl-diacetylchitobiosyl-L-asparagine (protein) + H2O -> pmet_HMR_7293  (endoplasmic reticulum)
   Genes: MAN1A1 or MAN1B1 or MAN1A2

18. (No1)
   7.5075e-05 prot_P33908 [extracellular] + pmet_HMR_7293 [endoplasmic reticulum] -> (alpha-D-mannosyl)7-beta-D-mannosyl-diacetylchitobiosyl-L-asparagine, isoform B (protein) [endoplasmic reticulum] + mannose [endoplasmic reticulum]
   Genes: MAN1A1

19. (No2)
   7.5075e-05 prot_Q9UKM7 [extracellular] + pmet_HMR_7293 [endoplasmic reticulum] -> (alpha-D-mannosyl)7-beta-D-mannosyl-diacetylchitobiosyl-L-asparagine, isoform B (protein) [endoplasmic reticulum] + mannose [endoplasmic reticulum]
   Genes: MAN1B1

20. (No3)
   7.5075e-05 prot_O60476 [extracellular] + pmet_HMR_7293 [endoplasmic reticulum] -> (alpha-D-mannosyl)7-beta-D-mannosyl-diacetylchitobiosyl-L-asparagine, isoform B (protein) [endoplasmic reticulum] + mannose [endoplasmic reticulum]
   Genes: MAN1A2

21. (arm)
   (alpha-D-Glucosyl)-(alpha-D-mannosyl)8-beta-D-mannosyl-diacetylchitobiosyl-L-asparagine (protein) + H2O -> pmet_HMR_7289  (endoplasmic reticulum)
   Genes: MAN1A1 or MAN1B1 or MAN1A2

22. (No1)
   pmet_HMR_7289 [endoplasmic reticulum] + 7.5075e-05 prot_P33908 [extracellular] -> glucosyl-(alpha-D-mannosyl)7-beta-D-mannosyl-diacetylchitobiosyl-L-asparagine, isoform B (protein) [endoplasmic reticulum] + mannose [endoplasmic reticulum]
   Genes: MAN1A1

23. (No2)
   pmet_HMR_7289 [endoplasmic reticulum] + 7.5075e-05 prot_Q9UKM7 [extracellular] -> glucosyl-(alpha-D-mannosyl)7-beta-D-mannosyl-diacetylchitobiosyl-L-asparagine, isoform B (protein) [endoplasmic reticulum] + mannose [endoplasmic reticulum]
   Genes: MAN1B1

24. (No3)
   pmet_HMR_7289 [endoplasmic reticulum] + 7.5075e-05 prot_O60476 [extracellular] -> glucosyl-(alpha-D-mannosyl)7-beta-D-mannosyl-diacetylchitobiosyl-L-asparagine, isoform B (protein) [endoplasmic reticulum] + mannose [endoplasmic reticulum]
   Genes: MAN1A2

25. (No1)
   dolichyl-diphosphate [endoplasmic reticulum] + H2O [endoplasmic reticulum] + 1.1574e-06 prot_Q86YN1 [extracellular] -> dolichyl-phosphate [endoplasmic reticulum] + Pi [endoplasmic reticulum]
   Genes: DOLPP1

26. (No2)
   pmet_HMR_7281 [endoplasmic reticulum] + 5.0875e-08 prot_Q5I7T1 [extracellular] -> (Glc)3 (GlcNAc)2 (Man)9 (PP-Dol)1 [endoplasmic reticulum] + dolichyl-phosphate [endoplasmic reticulum] + 10 H+ [endoplasmic reticulum]
   Genes: ALG10B

27. Dolichyl-Phosphate-Glucose-Glycolipid Alpha-Glucosyltransferase (Liver) (No1)
   0.1 dolichyl-D-glucosyl-phosphate [endoplasmic reticulum] + 0.1 G10599 [endoplasmic reticulum] + 5.0875e-08 prot_Q9BVK2 [extracellular] -> 0.1 (Glc)3 (GlcNAc)2 (Man)9 (PP-Dol)1 [endoplasmic reticulum] + 0.1 dolichyl-phosphate [endoplasmic reticulum] + H+ [endoplasmic reticulum]
   Genes: ALG8

28. Dolichyl-Phosphate-Glucose-Glycolipid Alpha-Glucosyltransferase (Liver) (No1)
   0.1 dolichyl-D-glucosyl-phosphate [endoplasmic reticulum] + 0.1 G10598 [endoplasmic reticulum] + 5.0875e-08 prot_Q9Y672 [extracellular] -> 0.1 dolichyl-phosphate [endoplasmic reticulum] + 0.1 G10599 [endoplasmic reticulum] + H+ [endoplasmic reticulum]
   Genes: ALG6

29. Dolichyl-Phosphate D-Mannosyltransferase (Liver) (No1)
   0.1 dolichyl-phosphate-D-mannose [endoplasmic reticulum] + 0.1 (Alpha-D-Mannosyl)5-Beta-D-Mannosyl-Diacetylchitobiosyldiphosphodolichol, Human Liver Homolog [endoplasmic reticulum] + 95.7854 prot_O60762 [extracellular] + 95.7854 prot_O94777 [extracellular] + 95.7854 prot_Q9P2X0 [extracellular] -> 0.1 dolichyl-phosphate [endoplasmic reticulum] + H+ [endoplasmic reticulum] + 0.1 (Alpha-D-Mannosyl)6-Beta-D-Mannosyl-Diacetylchitobiosyldiphosphodolichol, Human Liver Homolog [endoplasmic reticulum]
   Genes: DPM1 and DPM2 and DPM3

30. Dolichyl-Phosphate-Mannose-Glycolipid Alpha-Mannosyltransferase (Liver) (No1)
   0.1 dolichyl-phosphate-D-mannose [endoplasmic reticulum] + 0.1 (Alpha-D-Mannosyl)6-Beta-D-Mannosyl-Diacetylchitobiosyldiphosphodolichol, Human Liver Homolog [endoplasmic reticulum] + 5.0875e-08 prot_Q92685 [extracellular] -> 0.1 dolichyl-phosphate [endoplasmic reticulum] + H+ [endoplasmic reticulum] + 0.1 (Alpha-D-Mannosyl)7-Beta-D-Mannosyl-Diacetylchitobiosyldiphosphodolichol, Human Liver Homolog [endoplasmic reticulum]
   Genes: ALG3

31. (No1)
   CTP [cytosol] + dolichol [cytosol] + 0.0044803 prot_Q9UPQ8 [extracellular] -> CDP [cytosol] + dolichyl-phosphate [cytosol]
   Genes: DOLK

32. (No1)
   dolichyl-phosphate [cytosol] + UDP-N-acetylglucosamine [cytosol] + 0.00017921 prot_Q9H3H5 [extracellular] -> N-acetyl-D-glucosaminyldiphosphodolichol [cytosol] + UMP [cytosol]
   Genes: DPAGT1

33. (arm)
   N-acetyl-D-glucosaminyldiphosphodolichol + UDP-N-acetylglucosamine -> pmet_HMR_7265  (cytosol)
   Genes: ALG13 or ALG14

34. (No1)
   pmet_HMR_7265 [cytosol] + 8.25e-06 prot_Q9NP73 [extracellular] -> N,N-chitobiosyldiphosphodolichol [cytosol] + UDP [cytosol]
   Genes: ALG13

35. (No1)
   GDP-mannose [cytosol] + N,N-chitobiosyldiphosphodolichol [cytosol] + 95.7854 prot_Q9BT22 [extracellular] -> beta-D-mannosyldiacetylchitobiosyldiphosphodolichol [cytosol] + GDP [cytosol]
   Genes: ALG1

36. (No1)
   beta-D-mannosyldiacetylchitobiosyldiphosphodolichol [cytosol] + GDP-mannose [cytosol] + 95.7854 prot_Q9H553 [extracellular] -> alpha-D-mannosyl-beta-D-mannosyl-diacetylchitobiosyldiphosphodolichol [cytosol] + GDP [cytosol]
   Genes: ALG2

37. (No1)
   alpha-D-mannosyl-beta-D-mannosyl-diacetylchitobiosyldiphosphodolichol [cytosol] + GDP-mannose [cytosol] + 95.7854 prot_Q9H553 [extracellular] -> G00005 [cytosol] + GDP [cytosol]
   Genes: ALG2

38. (No1)
   G00005 [cytosol] + GDP-mannose [cytosol] + 95.7854 prot_Q2TAA5 [extracellular] -> G10526 [cytosol] + GDP [cytosol]
   Genes: ALG11

39. (No1)
   G10526 [cytosol] + GDP-mannose [cytosol] + 95.7854 prot_Q2TAA5 [extracellular] -> G00006 [cytosol] + GDP [cytosol]
   Genes: ALG11

40. Glycolipid 1, 3-Alpha-D-Mannosyltransferase (Liver) (No1)
   0.1 beta-D-mannosyldiacetylchitobiosyldiphosphodolichol [cytosol] + GDP-mannose [cytosol] + 95.7854 prot_Q9H553 [extracellular] -> 0.1 alpha-D-mannosyl-beta-D-mannosyl-diacetylchitobiosyldiphosphodolichol [cytosol] + GDP [cytosol] + H+ [cytosol]
   Genes: ALG2

41. GDPmannose:Chitobiosyldiphosphodolichol Beta-D-Mannosyltransferase (Liver) (No1)
   GDP-mannose [cytosol] + 0.1 N,N-chitobiosyldiphosphodolichol [cytosol] + 95.7854 prot_Q9BT22 [extracellular] -> 0.1 beta-D-mannosyldiacetylchitobiosyldiphosphodolichol [cytosol] + GDP [cytosol] + H+ [cytosol]
   Genes: ALG1

42. (No2)
   pmet_HMR_7265 [cytosol] + 8.25e-06 prot_Q96F25 [extracellular] -> N,N-chitobiosyldiphosphodolichol [cytosol] + UDP [cytosol]
   Genes: ALG14

43. (No1)
   dolichyl-phosphate [cytosol] + GDP-mannose [cytosol] + 95.7854 prot_O60762 [extracellular] + 95.7854 prot_O94777 [extracellular] + 95.7854 prot_Q9P2X0 [extracellular] -> dolichyl-phosphate-D-mannose [cytosol] + GDP [cytosol]
   Genes: DPM1 and DPM2 and DPM3

44. UDPglucose:Dolichyl-Phosphate Beta-D-Glucosyltransferase (Liver) (No1)
   dolichyl-phosphate [cytosol] + UDP-glucose [cytosol] + 3.858e-06 prot_Q9Y673 [extracellular] -> UDP [cytosol] + dolichyl-D-glucosyl-phosphate [cytosol]
   Genes: ALG5

45. (No1)
   dolichyl-phosphate-D-mannose [endoplasmic reticulum] + G00006 [endoplasmic reticulum] + 5.0875e-08 prot_Q92685 [extracellular] -> dolichyl-phosphate [endoplasmic reticulum] + G10595 [endoplasmic reticulum]
   Genes: ALG3

46. (No1)
   dolichyl-phosphate-D-mannose [endoplasmic reticulum] + G10595 [endoplasmic reticulum] + 5.0875e-08 prot_Q9H6U8 [extracellular] -> dolichyl-phosphate [endoplasmic reticulum] + G10596 [endoplasmic reticulum]
   Genes: ALG9

47. (No1)
   dolichyl-phosphate-D-mannose [endoplasmic reticulum] + G10596 [endoplasmic reticulum] + 5.0875e-08 prot_Q9BV10 [extracellular] -> dolichyl-phosphate [endoplasmic reticulum] + G10597 [endoplasmic reticulum]
   Genes: ALG12

48. (No1)
   dolichyl-phosphate-D-mannose [endoplasmic reticulum] + G10597 [endoplasmic reticulum] + 5.0875e-08 prot_Q9H6U8 [extracellular] -> dolichyl-phosphate [endoplasmic reticulum] + G00007 [endoplasmic reticulum]
   Genes: ALG9

49. (arm)
   (alpha-D-mannosyl)8-beta-D-mannosyl-diacetylchitobiosyl-L-asparagine (protein) + H2O -> pmet_HMR_7308  (Golgi apparatus)
   Genes: MAN1A1 or MAN1B1 or MAN1A2

50. (No1)
   7.5075e-05 prot_P33908 [extracellular] + pmet_HMR_7308 [Golgi apparatus] -> (alpha-D-mannosyl)7-beta-D-mannosyl-diacetylchitobiosyl-L-asparagine, isoform A (protein) [Golgi apparatus] + mannose [Golgi apparatus]
   Genes: MAN1A1

51. (arm)
   (alpha-D-mannosyl)7-beta-D-mannosyl-diacetylchitobiosyl-L-asparagine, isoform A (protein) + H2O -> pmet_HMR_7310  (Golgi apparatus)
   Genes: MAN1A1 or MAN1B1 or MAN1A2

52. (No1)
   7.5075e-05 prot_P33908 [extracellular] + pmet_HMR_7310 [Golgi apparatus] -> (alpha-D-mannosyl)6-beta-D-mannosyl-diacetylchitobiosyl-L-asparagine (protein) (A) [Golgi apparatus] + mannose [Golgi apparatus]
   Genes: MAN1A1

53. (arm)
   (alpha-D-mannosyl)6-beta-D-mannosyl-diacetylchitobiosyl-L-asparagine (protein) (A) + H2O -> pmet_HMR_7315  (Golgi apparatus)
   Genes: MAN1A1 or MAN1B1 or MAN1A2

54. (No1)
   7.5075e-05 prot_P33908 [extracellular] + pmet_HMR_7315 [Golgi apparatus] -> (alpha-D-mannosyl)5-beta-D-mannosyl-diacetylchitobiosyl-L-asparagine (protein) (C) [Golgi apparatus] + mannose [Golgi apparatus]
   Genes: MAN1A1

55. (arm)
   (alpha-D-mannosyl)5-beta-D-mannosyl-diacetylchitobiosyl-L-asparagine (protein) (C) + H2O -> pmet_HMR_7320  (Golgi apparatus)
   Genes: MAN1A1 or MAN1B1 or MAN1A2

56. (No1)
   7.5075e-05 prot_P33908 [extracellular] + pmet_HMR_7320 [Golgi apparatus] -> (alpha-D-mannosyl)4-beta-D-mannosyl-diacetylchitobiosyl-L-asparagine (protein) [Golgi apparatus] + mannose [Golgi apparatus]
   Genes: MAN1A1

57. (No1)
   (alpha-D-mannosyl)4-beta-D-mannosyl-diacetylchitobiosyl-L-asparagine (protein) [Golgi apparatus] + UDP-N-acetylglucosamine [Golgi apparatus] + 0.00044516 prot_P26572 [extracellular] -> H+ [Golgi apparatus] + nm4masn [Golgi apparatus] + UDP [Golgi apparatus]
   Genes: MGAT1

58. (arm)
   2 H2O + nm4masn -> pmet_HMR_7324  (Golgi apparatus)
   Genes: MAN2A1 or MAN2A2

59. (No1)
   pmet_HMR_7324 [Golgi apparatus] + 5.9481e-05 prot_Q16706 [extracellular] -> 2 mannose [Golgi apparatus] + nm2masn [Golgi apparatus]
   Genes: MAN2A1

60. (No1)
   nm2masn [Golgi apparatus] + UDP-N-acetylglucosamine [Golgi apparatus] + 1.4881e-05 prot_Q10469 [extracellular] -> H+ [Golgi apparatus] + n2m2masn [Golgi apparatus] + UDP [Golgi apparatus]
   Genes: MGAT2

61. (No1)
   n2m2masn [Golgi apparatus] + UDP-N-acetylglucosamine [Golgi apparatus] + 6.3131 prot_Q09327 [extracellular] -> H+ [Golgi apparatus] + n2m2nmasn [Golgi apparatus] + UDP [Golgi apparatus]
   Genes: MGAT3

62. (No1)
   n2m2masn [Golgi apparatus] + UDP-N-acetylglucosamine [Golgi apparatus] + 0.00016395 prot_Q9UQ53 [extracellular] -> G00020 [Golgi apparatus] + UDP [Golgi apparatus]
   Genes: MGAT4B

63. (No1)
   G00020 [Golgi apparatus] + UDP-N-acetylglucosamine [Golgi apparatus] + 1.3774e-06 prot_Q09328 [extracellular] -> G00021 [Golgi apparatus] + UDP [Golgi apparatus]
   Genes: MGAT5

64. (No1)
   GDP-L-fucose [Golgi apparatus] + n2m2masn [Golgi apparatus] + 0.00061728 prot_Q9BYC5 [extracellular] -> fn2m2masn [Golgi apparatus] + GDP [Golgi apparatus] + H+ [Golgi apparatus]
   Genes: FUT8

65. (arm)
   fn2m2masn + 2 UDP-galactose -> pmet_HMR_7333  (Golgi apparatus)
   Genes: B4GALT1 or B4GALT2 or B4GALT5 or B4GALT3

66. (No1)
   1.0923e-07 prot_P15291 [extracellular] + pmet_HMR_7333 [Golgi apparatus] -> 2 H+ [Golgi apparatus] + l2fn2m2masn [Golgi apparatus] + 2 UDP [Golgi apparatus]
   Genes: B4GALT1

67. (No1)
   2 CMP-N-acetylneuraminate [Golgi apparatus] + l2fn2m2masn [Golgi apparatus] + 0.00094162 prot_P15907 [extracellular] -> 2 CMP [Golgi apparatus] + 2 H+ [Golgi apparatus] + PA6 [Golgi apparatus]
   Genes: ST6GAL1

68. (No2)
   1.0923e-07 prot_O60909 [extracellular] + pmet_HMR_7333 [Golgi apparatus] -> 2 H+ [Golgi apparatus] + l2fn2m2masn [Golgi apparatus] + 2 UDP [Golgi apparatus]
   Genes: B4GALT2

69. (No3)
   1.0923e-07 prot_O43286 [extracellular] + pmet_HMR_7333 [Golgi apparatus] -> 2 H+ [Golgi apparatus] + l2fn2m2masn [Golgi apparatus] + 2 UDP [Golgi apparatus]
   Genes: B4GALT5

70. (No4)
   pmet_HMR_7333 [Golgi apparatus] + 1.0923e-07 prot_O60512 [extracellular] -> 2 H+ [Golgi apparatus] + l2fn2m2masn [Golgi apparatus] + 2 UDP [Golgi apparatus]
   Genes: B4GALT3

71. (No1)
   n2m2masn [Golgi apparatus] + UDP-N-acetylglucosamine [Golgi apparatus] + 0.00016395 prot_Q9UQ53 [extracellular] -> H+ [Golgi apparatus] + n3m2masn [Golgi apparatus] + UDP [Golgi apparatus]
   Genes: MGAT4B

72. (No1)
   n3m2masn [Golgi apparatus] + UDP-N-acetylglucosamine [Golgi apparatus] + 1.3774e-06 prot_Q09328 [extracellular] -> H+ [Golgi apparatus] + n4m2masn [Golgi apparatus] + UDP [Golgi apparatus]
   Genes: MGAT5

73. (No2)
   pmet_HMR_7324 [Golgi apparatus] + 5.9481e-05 prot_P49641 [extracellular] -> 2 mannose [Golgi apparatus] + nm2masn [Golgi apparatus]
   Genes: MAN2A2

74. (No2)
   7.5075e-05 prot_Q9UKM7 [extracellular] + pmet_HMR_7320 [Golgi apparatus] -> (alpha-D-mannosyl)4-beta-D-mannosyl-diacetylchitobiosyl-L-asparagine (protein) [Golgi apparatus] + mannose [Golgi apparatus]
   Genes: MAN1B1

75. (No3)
   7.5075e-05 prot_O60476 [extracellular] + pmet_HMR_7320 [Golgi apparatus] -> (alpha-D-mannosyl)4-beta-D-mannosyl-diacetylchitobiosyl-L-asparagine (protein) [Golgi apparatus] + mannose [Golgi apparatus]
   Genes: MAN1A2

76. (No2)
   7.5075e-05 prot_Q9UKM7 [extracellular] + pmet_HMR_7315 [Golgi apparatus] -> (alpha-D-mannosyl)5-beta-D-mannosyl-diacetylchitobiosyl-L-asparagine (protein) (C) [Golgi apparatus] + mannose [Golgi apparatus]
   Genes: MAN1B1

77. (No3)
   7.5075e-05 prot_O60476 [extracellular] + pmet_HMR_7315 [Golgi apparatus] -> (alpha-D-mannosyl)5-beta-D-mannosyl-diacetylchitobiosyl-L-asparagine (protein) (C) [Golgi apparatus] + mannose [Golgi apparatus]
   Genes: MAN1A2

78. (No2)
   7.5075e-05 prot_Q9UKM7 [extracellular] + pmet_HMR_7310 [Golgi apparatus] -> (alpha-D-mannosyl)6-beta-D-mannosyl-diacetylchitobiosyl-L-asparagine (protein) (A) [Golgi apparatus] + mannose [Golgi apparatus]
   Genes: MAN1B1

79. (No3)
   7.5075e-05 prot_O60476 [extracellular] + pmet_HMR_7310 [Golgi apparatus] -> (alpha-D-mannosyl)6-beta-D-mannosyl-diacetylchitobiosyl-L-asparagine (protein) (A) [Golgi apparatus] + mannose [Golgi apparatus]
   Genes: MAN1A2

80. (arm)
   (alpha-D-mannosyl)7-beta-D-mannosyl-diacetylchitobiosyl-L-asparagine, isoform A (protein) + H2O -> pmet_HMR_7313  (Golgi apparatus)
   Genes: MAN1A1 or MAN1B1 or MAN1A2

81. (No1)
   7.5075e-05 prot_P33908 [extracellular] + pmet_HMR_7313 [Golgi apparatus] -> (alpha-D-mannosyl)6-beta-D-mannosyl-diacetylchitobiosyl-L-asparagine (protein) (C) [Golgi apparatus] + mannose [Golgi apparatus]
   Genes: MAN1A1

82. (arm)
   (alpha-D-mannosyl)6-beta-D-mannosyl-diacetylchitobiosyl-L-asparagine (protein) (C) + H2O -> pmet_HMR_7319  (Golgi apparatus)
   Genes: MAN1A1 or MAN1B1 or MAN1A2

83. (No1)
   7.5075e-05 prot_P33908 [extracellular] + pmet_HMR_7319 [Golgi apparatus] -> (alpha-D-mannosyl)5-beta-D-mannosyl-diacetylchitobiosyl-L-asparagine (protein) (C) [Golgi apparatus] + mannose [Golgi apparatus]
   Genes: MAN1A1

84. (No2)
   7.5075e-05 prot_Q9UKM7 [extracellular] + pmet_HMR_7319 [Golgi apparatus] -> (alpha-D-mannosyl)5-beta-D-mannosyl-diacetylchitobiosyl-L-asparagine (protein) (C) [Golgi apparatus] + mannose [Golgi apparatus]
   Genes: MAN1B1

85. (No3)
   7.5075e-05 prot_O60476 [extracellular] + pmet_HMR_7319 [Golgi apparatus] -> (alpha-D-mannosyl)5-beta-D-mannosyl-diacetylchitobiosyl-L-asparagine (protein) (C) [Golgi apparatus] + mannose [Golgi apparatus]
   Genes: MAN1A2

86. (No2)
   7.5075e-05 prot_Q9UKM7 [extracellular] + pmet_HMR_7313 [Golgi apparatus] -> (alpha-D-mannosyl)6-beta-D-mannosyl-diacetylchitobiosyl-L-asparagine (protein) (C) [Golgi apparatus] + mannose [Golgi apparatus]
   Genes: MAN1B1

87. (No3)
   7.5075e-05 prot_O60476 [extracellular] + pmet_HMR_7313 [Golgi apparatus] -> (alpha-D-mannosyl)6-beta-D-mannosyl-diacetylchitobiosyl-L-asparagine (protein) (C) [Golgi apparatus] + mannose [Golgi apparatus]
   Genes: MAN1A2

88. (No2)
   7.5075e-05 prot_Q9UKM7 [extracellular] + pmet_HMR_7308 [Golgi apparatus] -> (alpha-D-mannosyl)7-beta-D-mannosyl-diacetylchitobiosyl-L-asparagine, isoform A (protein) [Golgi apparatus] + mannose [Golgi apparatus]
   Genes: MAN1B1

89. (No3)
   7.5075e-05 prot_O60476 [extracellular] + pmet_HMR_7308 [Golgi apparatus] -> (alpha-D-mannosyl)7-beta-D-mannosyl-diacetylchitobiosyl-L-asparagine, isoform A (protein) [Golgi apparatus] + mannose [Golgi apparatus]
   Genes: MAN1A2

90. (arm)
   (alpha-D-mannosyl)8-beta-D-mannosyl-diacetylchitobiosyl-L-asparagine (protein) + H2O -> pmet_HMR_7309  (Golgi apparatus)
   Genes: MAN1A1 or MAN1B1 or MAN1A2

91. (No1)
   7.5075e-05 prot_P33908 [extracellular] + pmet_HMR_7309 [Golgi apparatus] -> (alpha-D-mannosyl)7-beta-D-mannosyl-diacetylchitobiosyl-L-asparagine, isoform C (protein) [Golgi apparatus] + mannose [Golgi apparatus]
   Genes: MAN1A1

92. (arm)
   (alpha-D-mannosyl)7-beta-D-mannosyl-diacetylchitobiosyl-L-asparagine, isoform C (protein) + H2O -> pmet_HMR_7314  (Golgi apparatus)
   Genes: MAN1A1 or MAN1B1 or MAN1A2

93. (No1)
   7.5075e-05 prot_P33908 [extracellular] + pmet_HMR_7314 [Golgi apparatus] -> (alpha-D-mannosyl)6-beta-D-mannosyl-diacetylchitobiosyl-L-asparagine (protein) (C) [Golgi apparatus] + mannose [Golgi apparatus]
   Genes: MAN1A1

94. (No2)
   7.5075e-05 prot_Q9UKM7 [extracellular] + pmet_HMR_7314 [Golgi apparatus] -> (alpha-D-mannosyl)6-beta-D-mannosyl-diacetylchitobiosyl-L-asparagine (protein) (C) [Golgi apparatus] + mannose [Golgi apparatus]
   Genes: MAN1B1

Subsystem: N-glycan metabolism